Alanine and Aspartate Metabolism in an organism or community that the file does not name
Subsystem of CP045359 (sDiegoMart/coralme), a genome-scale metabolic model of an organism or community that the file does not name. It holds 8 reactions and 11 genes.
The model file names no subsystems; reactions are grouped by the subsystem or pathway that their identifiers have in BiGG, VMH, KEGG or MetaCyc, so a group may be only a fragment of its pathway.

1. Alanine racemase (ALAR), EC 5.1.1.1
   L-Alanine <=> D-Alanine  (cytosol)
   Genes: G_PA14_65110 [FIU98_03225] or G_PA14_69990 [FIU98_01225]

2. D-Amino acid dehydrogenase (DAAD), EC 1.4.99.1, 1.4.99.-
   H2O + FAD + D-Alanine => Ammonium + Pyruvate + FADH2  (cytosol)
   Genes: G_PA14_70040 [FIU98_01215]

3. L-alanine transaminase (ALATA_L), EC 2.6.1.2, 2.6.1.-, 2.6.1.66
   2-Oxoglutarate + L-Alanine <=> L-Glutamate + Pyruvate  (cytosol)
   Genes: G_PA14_27500 [FIU98_10845] or G_PA14_62400 [FIU98_10420]

4. Aspartate transaminase (ASPTA), EC 2.6.1.1, 2.6.1.57, 2.6.1.84
   2-Oxoglutarate + L-Aspartate <=> L-Glutamate + Oxaloacetate  (cytosol)
   Genes: G_PA14_23500 [FIU98_09695] or G_PA14_62480 [FIU98_19050]

5. L-asparaginase (ASNN), EC 3.5.1.1, 3.5.1.38, 3.5.5.4
   H2O + L-Asparagine => Ammonium + L-Aspartate  (cytosol)
   Genes: G_PA14_35440 [FIU98_00645]

6. Asparagine synthase (glutamine-hydrolysing) (ASNS1), EC 6.3.5.4
   ATP + H2O + L-Aspartate + L-Glutamine => L-Glutamate + H+ + AMP + Diphosphate + L-Asparagine  (cytosol)
   Genes: G_PA14_19370 [FIU98_15955]

7. L-aspartate oxidase (ASPO1), EC 1.4.3.16, 1.4.3.2
   H2O + O2 + L-Aspartate => Hydrogen peroxide + Ammonium + Oxaloacetate  (cytosol)
   Genes: G_PA14_54450 [FIU98_07335]

8. L-aspartase (ASPT), EC 4.3.1.1
   L-Aspartate => Ammonium + Fumarate  (cytosol)
   Genes: G_PA14_71650 [FIU98_00600]

Genes: G_PA14_65110, G_PA14_69990, G_PA14_27500, G_PA14_62400, G_PA14_35440, G_PA14_19370, G_PA14_54450, G_PA14_71650, G_PA14_23500, G_PA14_62480, G_PA14_70040